A KEGG organism pathway
Organism: Borrelia miyamotoi LB-2001 (Prokaryotes > Bacteria > Spirochaetota > Borrelia)
Genes are placed on KEGG's reference pathway by orthology. The organism may not use every step.
Only part of this genome's gene assignments is listed here.

Reactions
D-Fructose 6-phosphate <=> alpha-D-Glucose 6-phosphate. alpha-D-Glucose 6-phosphate <=> D-Fructose 6-phosphate (R13199, EC 5.3.1.9). Catalysed by glucose-6-phosphate isomerase: pgi (I871_03820).
alpha-D-Glucose 6-phosphate <=> beta-D-Glucose 6-phosphate (R02739, EC 5.3.1.9). Catalysed by glucose-6-phosphate isomerase: pgi.
D-Fructose 1,6-bisphosphate <=> D-Glyceraldehyde 3-phosphate. D-Fructose 1,6-bisphosphate <=> Glycerone phosphate + D-Glyceraldehyde 3-phosphate (R01068, EC 4.1.2.13). Catalysed by fructose-bisphosphate aldolase, class II: I871_02345.
alpha-D-Glucose 6-phosphate <=> beta-D-Fructose 6-phosphate (R02740, EC 5.3.1.9). Catalysed by glucose-6-phosphate isomerase: pgi.
alpha-D-Ribose 1-phosphate <=> D-Ribose 5-phosphate (R01057, EC 5.4.2.2). Catalysed by phosphoglucomutase: I871_00025.

The pathway described above: Pentose phosphate pathway - Borrelia miyamotoi LB-2001
KEGG pathway bmo00030
Class: Metabolism > Carbohydrate metabolism

The pentose phosphate pathway is a process of glucose turnover that produces NADPH as reducing equivalents and pentoses as essential parts of nucleotides. There are two different phases in the pathway. One is irreversible oxidative phase in which glucose-6P is converted to ribulose-5P by oxidative decarboxylation, and NADPH is generated. The other is reversible non-oxidative phase in which phosphorylated sugars are interconverted to generate xylulose-5P, ribulose-5P, and ribose-5P. Phosphoribosyl pyrophosphate (PRPP) formed from ribose-5P is an activated compound used in the biosynthesis of histidine and purine/pyrimidine nucleotides. This pathway map also shows the Entner-Doudoroff pathway where 6-P-gluconate is dehydrated and then cleaved into pyruvate and glyceraldehyde-3P.
